One subsystem of Escherichia_coli_str__K-12_substr__MG1655_SEED_model (cdanielmachado/carveme_paper), a genome-scale metabolic model of Escherichia coli: 33 reactions and 42 genes.
The model file names no subsystems; reactions are grouped by the subsystem or pathway that their identifiers have in BiGG, VMH, KEGG or MetaCyc, so a group may be only a fragment of its pathway.

reaction | equation | compartment | EC | gene rule | PMID
Creatinine iminohydrolase | H2O + H+ + Creatinine ⇌ NH3 + N-Methylhydantoin | cytosol_0 | 3.5.4.1, 3.5.4.21 | ribA [b1277] | -
1-Pyrroline-4-hydroxy-2-carboxylate aminohydrolase (decyclizing) | NH3 + 2,5-Dioxopentanoate → H2O + H+ + 1-Pyrroline-4-hydroxy-2-carboxylate | cytosol_0 | 3.5.4.22 | ribD [b0414] | -
gamma-glutamyl-gamma aminobutyric acid dehydrogenase | H2O + NADP + gamma-glutamyl-gamma-butyraldehyde → NADPH + 2 H+ + gamma-Glutamyl-GABA | cytosol_0 | 1.2.1.- | puuC [b1300] or asd [b3433] | -
Proline dehydrogenase | FAD + L-Proline ⇌ FADH2 + 1-Pyrroline-5-carboxylate | cytosol_0 | 1.5.99.8 | putA [b1014] | -
L-Proline:NADP+ 5-oxidoreductase | NADP + L-Proline ⇌ NADPH + 2 H+ + 1-Pyrroline-5-carboxylate | cytosol_0 | 1.5.1.2 | proC [b0386] | -
L-Proline:NAD+ 5-oxidoreductase | NAD + L-Proline ⇌ NADH + 2 H+ + 1-Pyrroline-5-carboxylate | cytosol_0 | 1.5.1.2 | proC [b0386] | -
N2-Acetyl-L-ornithine:2-oxoglutarate aminotransferase | 2-Oxoglutarate + N-Acetylornithine ⇌ L-Glutamate + 2-Acetamido-5-oxopentanoate | cytosol_0 | 2.6.1.11 | argD [b3359] | -
N2-succinyl-L-ornithine:2-oxoglutarate 5-aminotransferase | 2-Oxoglutarate + N2-Succinyl-L-ornithine ⇌ L-Glutamate + N-Succinyl-L-glutamate 5-semialdehyde | cytosol_0 | 2.6.1.13, 2.6.1.81 | astC [b1748] | -
ATP:L-glutamate 5-phosphotransferase | ATP + L-Glutamate ⇌ ADP + L-Glutamyl 5-phosphate | cytosol_0 | 2.7.2.11 | proB [b0242] or tdcD [b3115] | -
L glutamate 5 semialdehyde NADP plus 5 oxidoreductase phosphorylating | NADPH + H+ + L-Glutamyl 5-phosphate → NADP + Phosphate + L-Glutamate5-semialdehyde | cytosol_0 | 1.2.1.41 | proA [b0243] | -
L-glutamate 5-semialdehyde dehydratase (spontaneous) | L-Glutamate5-semialdehyde → H2O + H+ + 1-Pyrroline-5-carboxylate | cytosol_0 | - | unknown gene | -
L-Glutamate 5-semialdehyde:NAD+ oxidoreductase | H2O + NAD + L-Glutamate5-semialdehyde → NADH + L-Glutamate + 2 H+ | cytosol_0 | 1.2.1.88, 1.5.1.12 | putA [b1014] | -
Acetyl-CoA:L-glutamate N-acetyltransferase | Acetyl-CoA + L-Glutamate → CoA + H+ + N-Acetyl-L-glutamate | cytosol_0 | 2.3.1.1 | argA [b2818] | -
ATP:N-acetyl-L-glutamate 5-phosphotransferase | ATP + N-Acetyl-L-glutamate ⇌ ADP + n-acetylglutamyl-phosphate | cytosol_0 | 2.7.2.8 | argB [b3959] or argB [b3959] | -
N acetyl L glutamate 5 semialdehyde NADP plus 5 oxidoreductase phosphrylating | NADPH + H+ + n-acetylglutamyl-phosphate → NADP + Phosphate + 2-Acetamido-5-oxopentanoate | cytosol_0 | 1.2.1.38 | argC [b3958] | -
putrescine:2-oxoglutarate aminotransferase | 2-Oxoglutarate + Putrescine ⇌ L-Glutamate + 4-Aminobutanal | cytosol_0 | 2.6.1.29, 2.6.1.82 | patA [b3073] | -
N-succinyl-L-glutamate amidohydrolase | H2O + N-Succinyl-L-glutamate ⇌ L-Glutamate + Succinate | cytosol_0 | 3.5.1.96 | astE [b1744] or astE [b1744] | -
4-aminobutanal:NAD+ 1-oxidoreductase | H2O + NAD + 4-Aminobutanal → NADH + 2 H+ + GABA | cytosol_0 | 1.2.1.-, 1.2.1.19, 1.2.1.3 | patD [b1444] or asd [b3433] or aldA [b1415] | -
4-Guanidinobutanoate amidinohydrolase | H2O + 4-Guanidinobutanoate ⇌ Urea + GABA | cytosol_0 | 3.5.3.7 | codA [b0337] | -
L Arginine 4 aminobutanoate amidinotransferase | L-Arginine + GABA ⇌ Ornithine + 4-Guanidinobutanoate | cytosol_0 | 2.1.4.1 | talA [b2464] or fsaA [b0825] or talB [b0008] or fsaB [b3946] | -
L ornithine carboxy lyase putrescine forming | Ornithine + H+ → CO2 + Putrescine | cytosol_0 | 4.1.1.17 | (speF [b0693] or speC [b2965]) or lysA [b2838] | -
N2-Acetyl-L-ornithine amidohydrolase | H2O + N-Acetylornithine ⇌ Acetate + Ornithine | cytosol_0 | 3.5.1.14, 3.5.1.16 | argE [b3957] or (glsA [b0485] or glsB [b1524]) | -
Carbamoyl-phosphate:L-ornithine carbamoyltransferase | Ornithine + Carbamoylphosphate → Phosphate + H+ + Citrulline | cytosol_0 | 2.1.3.3 | argF [b0273] or argI [b4254] | -
N-succinyl-L-glutamate 5-semialdehyde:NAD+ oxidoreductase | H2O + NAD + N-Succinyl-L-glutamate 5-semialdehyde → NADH + 2 H+ + N-Succinyl-L-glutamate | cytosol_0 | 1.2.1.-, 1.2.1.71 | astD [b1746] | -
4-Guanidinobutanamide amidohydrolase | H2O + 4-Guanidinobutanamide → NH3 + 4-Guanidinobutanoate | cytosol_0 | 3.5.1.4 | yafV [b0219] | -
L arginine carboxy lyase agmatine forming | L-Arginine + H+ → CO2 + Agmatine | cytosol_0 | 4.1.1.19 | adiA [b4117] or speA [b2938] | -
Agmatine amidinohydrolase | H2O + Agmatine → Urea + Putrescine | cytosol_0 | 3.5.3.11 | speB [b2937] | -
succinyl-CoA:L-arginine N2-succinyltransferase | L-Arginine + Succinyl-CoA → CoA + H+ + N2-Succinyl-L-arginine | cytosol_0 | 2.3.1.109 | astA [b1747] | -
N2-succinyl-L-arginine iminohydrolase (decarboxylating) | 2 H2O + 2 H+ + N2-Succinyl-L-arginine → CO2 + 2 NH3 + N2-Succinyl-L-ornithine | cytosol_0 | 2.6.1.69, 3.5.3.23 | astB [b1745] | -
carbamoyl-phosphate:N2-acetyl-L-ornithine carbamoyltransferase | Carbamoylphosphate + N-Acetylornithine → Phosphate + H+ + N-Acetyl-L-citrulline | cytosol_0 | 2.1.3.9 | tktB [b2465] or tktA [b2935] | -
trans 4 Hydroxy L proline acceptor oxidoreductase | FAD + trans-4-Hydroxy-L-proline ⇌ FADH2 + 3-Hydroxy-L-1-pyrroline-5-carboxylate | cytosol_0 | 1.5.-.- | putA [b1014] | -
rxn05126 | H2O + NAD + gamma-glutamyl-gamma-butyraldehyde → NADH + 2 H+ + gamma-Glutamyl-GABA | cytosol_0 | 1.2.1.- | puuC [b1300] or asd [b3433] | -
Urea-1-carboxylate amidohydrolase | H2O + 3 H+ + Allophanate → 2 CO2 + 2 NH3 | cytosol_0 | 3.5.1.54 | pxpB [b0711] and pxpC [b0712] | -

Subsystem: Arginine and proline metabolism